GCA_900537995.1 (dienerlab/2026_strain_course): kojibiose degradation
Organism: an organism or community that the file does not name
4 reactions and 1 gene.

1. 2-alpha-D-glucosyl-D-glucose:phosphate beta-D-glucosyltransferase (rxn05025_c0), EC 2.4.1.230
   Phosphate + 2-alpha-D-Glucosyl-D-glucose → D-Glucose + beta-D-Glucose 1-phosphate  (cytosol)
   Genes: LR027880_1_1087
   KEGG R07264; MetaNetX MNXR110947

2. beta-D-Glucose 1-phosphate 1,6-phosphomutase (rxn01967_c0), EC 5.4.2.6
   beta-D-Glucose 1-phosphate ⇌ beta-D-Glucose 6-phosphate  (cytosol)
   KEGG R02728; MetaNetX MNXR102549

3. 2-alpha-D-glucosyl-D-glucose:phosphate beta-D-glucosyltransferase (rxn15664_c0), EC 2.4.1.230
   Phosphate + 2-alpha-D-Glucosyl-D-glucose → beta-D-Glucose + beta-D-Glucose 1-phosphate  (cytosol)
   Genes: LR027880_1_1087

4. 2-alpha-D-glucosyl-D-glucose:phosphate beta-D-glucosyltransferase (rxn15665_c0), EC 2.4.1.230
   Phosphate + 2-alpha-D-Glucosyl-D-glucose → beta-D-Glucose 1-phosphate + ALPHA-D-GLUCOSE  (cytosol)
   Genes: LR027880_1_1087